Path2Models BMID000000140747: Ethylbenzene degradation
Organism: Geobacter lovleyi (strain ATCC BAA-1151 / DSM 17278 / SZ)
1 reaction.
The model assigns no subsystems; reactions are grouped by the KEGG pathway of their KEGG reaction, so a group may be only a fragment of its pathway. Arrows are two-way because the pipeline did not curate directions.

1. R05506 (MNXR59866_i), EC 2.3.1.-, 2.3.1.16
   CoA + 3-oxo-3-phenylpropionyl-CoA ⇌ acetyl-CoA(4-) + benzoyl-CoA  (intracellular)
   KEGG R05506